De Novo Triacylglycerol Biosynthesis TG(20:0/20:5(5Z,8Z,11Z,14Z,17Z)/18:3(6Z,9Z,12Z)) (SMP0019421, PW020296)

Organism: Homo sapiens
Category: Metabolic

Reactions
1. NADH + Dihydroxyacetone phosphate + Hydrogen Ion => NAD + Glycerol 3-phosphate; catalysed by Glycerol-3-phosphate dehydrogenase [NAD(+)], cytoplasmic (GPD1)
2. Eicosanoyl-CoA + Glycerol 3-phosphate => Coenzyme A + LPA(20:0/0:0); catalysed by Glycerol-3-phosphate acyltransferase 1, mitochondrial (GPAM)
3. LPA(20:0/0:0) + Eicosapentaenoyl-CoA => Coenzyme A + PA(20:0/20:5(5Z,8Z,11Z,14Z,17Z)); catalysed by 1-acyl-sn-glycerol-3-phosphate acyltransferase alpha (AGPAT1)
4. Water + PA(20:0/20:5(5Z,8Z,11Z,14Z,17Z)) => Phosphate + DG(20:0/20:5(5Z,8Z,11Z,14Z,17Z)/0:0); catalysed by Phosphatidate phosphatase LPIN1 (LPIN1)
5. gamma-Linolenoyl-CoA + DG(20:0/20:5(5Z,8Z,11Z,14Z,17Z)/0:0) => Coenzyme A + TG(20:0/20:5(5Z,8Z,11Z,14Z,17Z)/18:3(6Z,9Z,12Z)); catalysed by Diacylglycerol O-acyltransferase 1 (DGAT1)

Linked pathways
Glycolysis via Dihydroxyacetone phosphate

Proteins
Glycerol-3-phosphate acyltransferase 1, mitochondrial (GPAM, Q9HCL2); Glycerol-3-phosphate dehydrogenase [NAD(+)], cytoplasmic (GPD1, P21695); 1-acyl-sn-glycerol-3-phosphate acyltransferase alpha (AGPAT1, Q99943); Diacylglycerol O-acyltransferase 1 (DGAT1, O75907); Phosphatidate phosphatase LPIN1 (LPIN1, Q14693)

Metabolites
Coenzyme A; DG(20:0/20:5(5Z,8Z,11Z,14Z,17Z)/0:0); Dihydroxyacetone phosphate; Eicosanoyl-CoA; Eicosapentaenoyl-CoA; Glycerol 3-phosphate; Hydrogen Ion; LPA(20:0/0:0); NAD; NADH; PA(20:0/20:5(5Z,8Z,11Z,14Z,17Z)); Phosphate; TG(20:0/20:5(5Z,8Z,11Z,14Z,17Z)/18:3(6Z,9Z,12Z)); Water; gamma-Linolenoyl-CoA

Summary
A triglyceride (TG, triacylglycerol, TAG, or triacylglyceride) is an ester derived from glycerol and three fatty acids. Triglycerides are the main constituents of body fat in humans and other animals, as well as vegetable fat. They are also present in the blood to enable the bidirectional transference of adipose fat and blood glucose from the liver, and are a major component of human skin oils. (Wikipedia) De novo biosynthesis of triglycerides is also known as the phosphatidic acid pathway, and it is mainly associated with the liver and adipose tissue. All membrane-localized enzymes are coloured dark green in the image. First, dihydroxyacetone phosphate (or glycerone phosphate) from glycolysis is used by the cytosolic enzyme glycerol-3-phosphate dehydrogenase [NAD(+)] to synthesize sn-glycerol 3-phosphate. Second, the mitochondrial outer membrane enzyme glycerol-3-phosphate acyltransferase esterifies an acyl-group to the sn-1 position of sn-glycerol 3-phosphate to form 1-acyl-sn-glycerol 3-phosphate (lysophosphatidic acid or LPA). The next three steps are localized to the endoplasmic reticulum membrane. The enzyme 1-acyl-sn-glycerol-3-phosphate acyltransferase converts LPA into phosphatidic acid (1,2-diacyl-sn-glycerol 3-phosphate) by esterifying an acyl-group to the sn-2 position of the glycerol backbone. Next, magnesium-dependent phosphatidate phosphatase catalyzes the conversion of phosphatidic acid into diacylglycerol. Last, the enzyme diacylglycerol O-acyltransferase synthesizes triacylglycerol from diacylglycerol and a fatty acyl-CoA.

References
PMID 18238778, PMID 21873652, PMID 16214399, PMID 8944226, PMID 24549054, PMID 7772607, PMID 14702039, PMID 17974005